Generated by homology with MetaCyc database (JunGeng/Microbiota-D3): folate transformations II
Organism: Streptococcus parasanguinis ATCC 15912
5 reactions and 6 genes.

1. serine hydroxymethyltransferase;5,10-methylenetetrahydrofolate:glycine hydroxymethyltransferase (GLYOHMETRANS-RXN), EC 2.1.2.1
   L-serine + H4PteGlun ⇌ glycine + (-)CH2H4folate + H2O  (system)
   Genes: glyA [WP_013903560.1]
   Rhea 15484; KEGG R00945

2. 5,10-methylenetetrahydrofolate reductase;methylene tetrahydrofolate reductase (1.5.1.20-RXN), EC 1.5.1.20
   (-)CH2H4folate + NADH + H+ → 5-METHYL-THF-GLU-N + NAD+  (system)
   Genes: metF [WP_013904118.1]
   KEGG R07168

3. NADP-dependent methylene tetrahydrofolate dehydrogenase;NADP+-dependent methylenetetrahydrofolate dehydrogenase;NADP-dependent methylenetetrahydrofolate dehydrogenase;5,10-methylenetetrahydrofolate:NADP+ oxidoreductase (METHYLENETHFDEHYDROG-NADP-RXN), EC 1.5.1.5
   (-)CH2H4folate + NADP+ ⇌ 5-10-METHENYL-THF-GLU-N + NADPH  (system)
   Genes: WP_115276788.1
   Rhea 22815; KEGG R01220

4. methenyl tetrahydrofolate cyclohydrolase;methenyltetrahydrofolate cyclohydrolase;5,10-methenyltetrahydrofolate 5-hydrolase (decyclizing);5,10-methenyl-tetrahydropteroyl-[gamma-Glu] 5-hydrolase (decyclizing) (METHENYLTHFCYCLOHYDRO-RXN), EC 3.5.4.9
   5-10-METHENYL-THF-GLU-N + H2O ⇌ FORMYL-THF-GLU-N + H+  (system)
   Genes: HMPREF0833_RS05650 [WP_013904112.1] or WP_115276788.1
   Rhea 23703; KEGG R01655

5. formate--tetrahydrofolate ligase;formate:tetrahydrofolate ligase;formyltetrahydrofolate synthetase;formate:tetrahydropteroylpolyglutamate ligase;formate-tetrahydrofolate ligase (FORMATETHFLIG-RXN), EC 6.3.4.3
   ATP + formate + H4PteGlun ⇌ ADP + FORMYL-THF-GLU-N + phosphate  (system)
   Genes: HMPREF0833_RS05655 [WP_013904113.1] or HMPREF0833_RS02350 [WP_041818189.1]
   Rhea 20224; KEGG R00943

Genes: glyA, HMPREF0833_RS05655, HMPREF0833_RS02350, metF, WP_115276788.1, HMPREF0833_RS05650